L-glutamine biosynthesis III in an organism or community that the file does not name
Subsystem of output_orthofinder_from_HS (PaulineGHG/aucomana), a genome-scale metabolic model of an organism or community that the file does not name. It holds 5 reactions and 5 genes.

1. phosphoenolpyruvate carboxylase
   phosphoenolpyruvate + hydrogencarbonate -> phosphate + oxaloacetate  (cytosol)
   Genes: ECIAI1_4164

2. citrate (Si)-synthase
   acetyl-CoA + H2O + oxaloacetate -> citrate + CoA + H+  (cytosol)
   Genes: ECIAI1_0694

3. aconitate hydratase 1
   citrate <-> cis-aconitate + H2O  (cytosol)
   Genes: (ECIAI1_1299) or (ECIAI1_0116)

4. cis-aconitate hydratase
   cis-aconitate + H2O <-> D-threo-isocitrate  (cytosol)
   Genes: (ECIAI1_1299) or (ECIAI1_0116)

5. isocitrate dehydrogenase, NADP-dependent
   D-threo-isocitrate + NADP+ <-> 2-oxoglutarate + NADPH + CO2  (cytosol)
   Genes: ECIAI1_1174

Genes: ECIAI1_1299, ECIAI1_0116, ECIAI1_0694, ECIAI1_1174, ECIAI1_4164